One subsystem of Generated from BioCyc Pathway/Genome Database (Guilouf/Stage_IRISA), a genome-scale metabolic model of Bacillus subtilis subsp. subtilis str. 168: 10 reactions and 5 genes.

- phosphate + oxaloacetate <-> phosphoenolpyruvate + hydrogen carbonate in the CCO-CYTOSOL. PEP carboxylase (EC 4.1.1.31), no gene assigned.
- (S)-malate -> fumarate + H2O in the CCO-CYTOSOL. (S)-Malate hydro-lyase (EC 4.2.1.2), encoded by fumC [BSU33040].
- a menaquinol [CCO-EXTRACELLULAR-CCO-CYTOSOL] + fumarate [CCO-CYTOSOL] -> a menaquinone [CCO-EXTRACELLULAR-CCO-CYTOSOL] + succinate [CCO-CYTOSOL]. FRD (EC 1.3.5.4), no gene assigned.
- H+ + formate -> CO2 + H2 in the CCO-CYTOSOL. Formate-hydrogen lyase, no gene assigned.
- oxaloacetate + acetyl-CoA + H2O -> H+ + citrate + CoA in the CCO-CYTOSOL. Citrate oxaloacetate-lyase ((pro-3S)-CH2COO- -> acetyl-CoA) (EC 2.3.3.1, 2.3.3.16), encoded by (citA [BSU09440]) or (citZ [BSU29140]).
- citrate -> cis-aconitate + H2O in the CCO-CYTOSOL. citrate hydro-lyase, encoded by citB [BSU18000].
- cis-aconitate + H2O -> D-threo-isocitrate in the CCO-CYTOSOL. 2-methylaconitate hydratase, encoded by citB [BSU18000].
- D-threo-isocitrate + NADP+ -> 2-oxoglutarate + CO2 + NADPH in the CCO-CYTOSOL. IDH (ambiguous) (EC 1.1.1.42), encoded by icd [BSU29130].
- oxalosuccinate + H+ <-> 2-oxoglutarate + CO2 in the CCO-CYTOSOL. Oxalosuccinate:NADP+ oxidoreductase (decarboxylating), encoded by icd [BSU29130].
- D-threo-isocitrate + NADP+ <-> oxalosuccinate + NADPH + H+ in the CCO-CYTOSOL. IDH (ambiguous), encoded by icd [BSU29130].

Genes: icd, fumC, citA, citZ, citB

Subsystem: ANARESP1-PWY, FERMENTATION-PWY